Ascorbate and aldarate metabolism in Salmonella enterica subsp houtenae str ATCC BAA 1581
Subsystem of AGORA2 Salmonella enterica subsp houtenae str ATCC BAA 1581, a genome-scale metabolic model of Salmonella enterica subsp houtenae str ATCC BAA 1581, version 2.01. It holds 4 reactions and 7 genes.

reaction | equation | compartment | EC | gene rule | PMID
2DDPENTHL: 2-Dehydro-3-deoxy-L-arabinonate hydro-lyase | 2-Dehydro-3-deoxy-L-pentonate -> 2,5-Dioxopentanoate + Water | cytosol | 4.2.1.43 | SEHO0A_RS16630 or WP_000048167.1 | -
ASCBPL: L-ascorbate 6-phosphate lactonase | L-ascorbate-6-phosphate + Water -> 3-keto-L-gulonate-6-phosphate + proton | cytosol | 3.1.1.- | SEHO0A_RS26620 | -
GALCTD: galactarate dehydratase | D-Galactarate -> 5-Dehydro-4-deoxy-D-glucarate + Water | cytosol | 4.2.1.42 | WP_000822156.1 or SEHO0A_RS24480 | -
LGCN14LACH: L-Gulono-1,4-lactone lactonohydrolase | L-gulono-1,4-lactone + Water <-> L-gulonate + proton | cytosol | - | WP_000560532.1 or WP_001664079.1 | -

Genes: SEHO0A_RS16630, WP_000048167.1, SEHO0A_RS26620, WP_000822156.1, SEHO0A_RS24480, WP_000560532.1, WP_001664079.1